# Non-homologous end-joining - Mycolicibacterium smegmatis INHR2
KEGG pathway msh03450
Organism: Mycolicibacterium smegmatis INHR2 (Prokaryotes > Bacteria > Actinomycetota > Mycolicibacterium)
Derived from the reference map by orthology, which does not show that the pathway is active here.
Class: Genetic Information Processing > Replication and repair

Genes
* LI98_27605: DNA repair protein [K10979]
* LI98_27555: ATP-dependent DNA ligase [K01971; EC 6.5.1.1]
